tRNA charging in an organism or community that the file does not name
Subsystem of output_orthofinder_from_IAI1 (PaulineGHG/aucomana), a genome-scale metabolic model of an organism or community that the file does not name. It holds 21 reactions and 25 genes.

- a tRNAAla + ATP + L-alanine → an L-alanyl-[tRNAAla] + diphosphate + AMP in the cytosol. alanyl-tRNA synthetase, encoded by UTI89_C3058.
- a tRNAArg + L-arginine + ATP → an L-arginyl-[tRNAArg] + diphosphate + AMP in the cytosol. arginyl-tRNA synthetase, encoded by UTI89_C2080.
- tRNAAsn + ATP + L-asparagine → an L-asparaginyl-[tRNAAsn] + diphosphate + AMP in the cytosol. asparaginyl tRNA synthetase, encoded by UTI89_C1002.
- ATP + tRNAasp + L-aspartate → an L-aspartyl-[tRNAasp] + diphosphate + AMP in the cytosol. aspartyl-tRNA synthetase, encoded by UTI89_C2070.
- a tRNACys + ATP + L-cysteine → an L-cysteinyl-[tRNACys] + diphosphate + AMP in the cytosol. cysteinyl-tRNA synthetase, encoded by UTI89_C0555.
- ATP + a tRNAglu + L-glutamate → an L-glutamyl-[tRNAGlu] + diphosphate + AMP in the cytosol. glutamyl-tRNA synthetase, encoded by (UTI89_C2731) or (UTI89_C0684).
- a tRNAGln + ATP + L-glutamine → an L-glutaminyl-[tRNAGln] + diphosphate + AMP in the cytosol. glutamyl-tRNA synthetase, encoded by UTI89_C0684.
- a tRNAGly + glycine + ATP → a glycyl-[tRNAGly] + diphosphate + AMP in the cytosol. glycine tRNA synthetase, encoded by (UTI89_C4099) or (UTI89_C4100).
- a tRNAHis + ATP + L-histidine → an L-histidyl-[tRNAHis] + diphosphate + AMP in the cytosol. histidyl tRNA synthetase, encoded by UTI89_C2835.
- a tRNAIle + L-isoleucine + ATP → an L-isoleucyl-[tRNAIle] + diphosphate + AMP in the cytosol. isoleucyl-tRNA synthetase, encoded by (UTI89_C0028) or (UTI89_C0203).
- a tRNALeu + ATP + L-leucine → an L-leucyl-[tRNALeu] + diphosphate + AMP in the cytosol. leucyl-tRNA synthetase, encoded by UTI89_C0645.
- L-lysine + ATP + a tRNALys → an L-lysyl-[tRNALys] + diphosphate + AMP in the cytosol. lysine tRNA synthetase, inducible, encoded by (UTI89_C3275) or (UTI89_C4726) or (UTI89_C4755).
- elongator tRNAMet + ATP + L-methionine → an L-methionyl-[elongator tRNAMet] + diphosphate + AMP in the cytosol. methionyl-tRNA synthetase, encoded by UTI89_C2388.
- ATP + a tRNAPhe + L-phenylalanine → an L-phenylalanyl-[tRNAPhe] + diphosphate + AMP in the cytosol. phenylalanine tRNA synthetase, encoded by (UTI89_C1906) or (UTI89_C1907).
- a tRNAPro + L-proline + ATP → an L-prolyl-[tRNAPro] + diphosphate + AMP in the cytosol. prolyl-tRNA synthetase, encoded by UTI89_C0210.
- initiator tRNAMet + L-methionine + ATP → an L-methionyl-[initiator tRNAMet] + diphosphate + AMP in the cytosol. methionyl-tRNA synthetase, encoded by UTI89_C2388.
- a tRNAser + L-serine + ATP → an L-seryl-[tRNAser] + diphosphate + AMP in the cytosol. seryl-tRNA synthetase, also charges selenocysteinyl-tRNA with serine, encoded by UTI89_C0908.
- a tRNAThr + L-threonine + ATP → an L-threonyl-[tRNAThr] + diphosphate + AMP in the cytosol. threonyl-tRNA synthetase, encoded by UTI89_C1912.
- a tRNATrp + ATP + L-tryptophan → AMP + diphosphate + an L-tryptophanyl-[tRNATrp] in the cytosol. tryptophanyl-tRNA synthetase, encoded by UTI89_C3882.
- a tRNATyr + L-tyrosine + ATP → an L-tyrosyl-[tRNATyr] + diphosphate + AMP in the cytosol. tyrosyl-tRNA synthetase, encoded by UTI89_C1828.
- L-valine + ATP + a tRNAVal → an L-valyl-[tRNAVal] + diphosphate + AMP in the cytosol. valyl-tRNA synthetase, encoded by UTI89_C4864.

Genes: UTI89_C3058, UTI89_C2080, UTI89_C1002, UTI89_C2070, UTI89_C0555, UTI89_C2731, UTI89_C0684, UTI89_C4099, UTI89_C4100, UTI89_C2835, UTI89_C0028, UTI89_C0203, UTI89_C0645, UTI89_C3275, UTI89_C4726, UTI89_C4755, UTI89_C2388, UTI89_C1906, UTI89_C1907, UTI89_C0210, UTI89_C0908, UTI89_C1912, UTI89_C3882, UTI89_C1828, UTI89_C4864